Campylobacter jejuni subsp. jejuni CF93-6 (ModelSEED/ProjectNotebooks): Amino sugar and nucleotide sugar metabolism
Organism: Campylobacter jejuni subsp. jejuni
10 reactions and 11 genes.
The model file names no subsystems; reactions are grouped by the subsystem or pathway that their identifiers have in BiGG, VMH, KEGG or MetaCyc, so a group may be only a fragment of its pathway.

reaction | equation | compartment | EC | gene rule | PMID
D-Glucosamine 1-phosphate 1,6-phosphomutase | D-Glucosamine1-phosphate ⇌ D-Glucosamine phosphate | cytosol | 5.4.2.10 | peg_662 or peg_367 | -
Acetyl-CoA:D-glucosamine-1-phosphate N-acetyltransferase | D-Glucosamine1-phosphate + Acetyl-CoA → CoA + N-Acetyl-D-glucosamine1-phosphate + H+ | cytosol | 2.3.1.157 | peg_906 | -
UTP:N-acetyl-alpha-D-glucosamine-1-phosphate uridylyltransferase | UTP + N-Acetyl-D-glucosamine1-phosphate ⇌ UDP-N-acetylglucosamine + PPi | cytosol | 2.7.7.23 | peg_906 | -
UDP-N-acetyl-D-glucosamine 2-epimerase | H2O + UDP-N-acetylglucosamine ⇌ UDP + N-Acetyl-D-mannosamine | cytosol | 3.2.1.183, 5.1.3.14 | peg_73 or peg_445 | -
N-Acetylneuraminate pyruvate-lyase (pyruvate-phosphorylating) | Phosphoenolpyruvate + H2O + N-Acetyl-D-mannosamine → Neu5Ac + Phosphate + H+ | cytosol | 2.5.1.56, 4.1.3.19 | peg_74 | -
CTP:N-acylneuraminate cytidylyltransferase | Neu5Ac + CTP → CMP-N-acetylneuraminate + PPi | cytosol | 2.7.7.43 | peg_72 | -
UDP-N-acetyl-D-glucosamine 4-epimerase | UDP-N-acetylglucosamine ⇌ UDP-N-acetyl-D-galactosamine | cytosol | 5.1.3.2, 5.1.3.7 | peg_84 or peg_348 | -
UDP-N-acetyl-D-glucosamine 2-epimerase | UDP-N-acetylglucosamine ⇌ UDP-N-acetyl-D-mannosamine | cytosol | 5.1.3.14 | peg_73 or peg_445 | -
Phosphoenolpyruvate:UDP-N-acetyl-D-glucosamine | Phosphoenolpyruvate + UDP-N-acetylglucosamine ⇌ UDP-N-acetylglucosamine enolpyruvate + Phosphate + H+ | cytosol | 2.5.1.7 | peg_869 | -
UDP-N-acetylmuramate:NADP+ oxidoreductase | UDP-N-acetylglucosamine enolpyruvate + NADPH + H+ → NADP + UDP-MurNAc | cytosol | 1.1.1.158, 1.3.1.98 | peg_1449 | -